One subsystem of AGORA2 Escherichia coli E101, a genome-scale metabolic model of Escherichia coli E101, version 2.01: 4 reactions and 8 genes.

1. geranyl-diphosphate diphosphate-lyase [(3R)-linalool-forming]
   Geranyl diphosphate + Water <-> (3R)-Linalool + Diphosphate  (cytosol)
   Genes: WP_000424181.1 or ESOG_RS19790

2. geranial:NAD+ oxidoreductase
   Water + Nicotinamide adenine dinucleotide + trans-Citral <-> Geranic acid + 2 proton + Nicotinamide adenine dinucleotide - reduced  (cytosol)
   Genes: ESOG_RS16535 or WP_000799956.1

3. 3-hydroxy-5-methylhex-4-enoyl-CoA:NAD+ oxidoreductase
   3-Hydroxy-5-methylhex-4-enoyl-CoA + Nicotinamide adenine dinucleotide <-> 5-Methyl-3-oxo-4-hexenoyl-CoA + proton + Nicotinamide adenine dinucleotide - reduced  (cytosol)
   Genes: ESOG_RS13255 or ESOG_RS04640

4. 3-hydroxy-3-(4-methylpent-3-en-1-yl)glutaryl-CoA acetate-lyase
   3-Hydroxy-3-(4-methylpent-3-en-1-yl)glutaryl-CoA <-> 7-Methyl-3-oxo-6-octenoyl-CoA + Acetate  (cytosol)
   Genes: ESOG_RS18485 or WP_000224714.1

Genes: WP_000424181.1, ESOG_RS19790, ESOG_RS16535, WP_000799956.1, ESOG_RS13255, ESOG_RS04640, ESOG_RS18485, WP_000224714.1

Subsystem: Geraniol degradation